# Pentose phosphate pathway - Mycobacterium avium subsp. paratuberculosis E1
KEGG pathway mavi00030
Organism: Mycobacterium avium subsp. paratuberculosis E1 (Prokaryotes > Bacteria > Actinomycetota > Mycobacterium)
Projected from a reference pathway through KEGG orthologs, so not all of it need apply to this organism.
Class: Metabolism > Carbohydrate metabolism

The pentose phosphate pathway is a process of glucose turnover that produces NADPH as reducing equivalents and pentoses as essential parts of nucleotides. There are two different phases in the pathway. One is irreversible oxidative phase in which glucose-6P is converted to ribulose-5P by oxidative decarboxylation, and NADPH is generated. The other is reversible non-oxidative phase in which phosphorylated sugars are interconverted to generate xylulose-5P, ribulose-5P, and ribose-5P. Phosphoribosyl pyrophosphate (PRPP) formed from ribose-5P is an activated compound used in the biosynthesis of histidine and purine/pyrimidine nucleotides. This pathway map also shows the Entner-Doudoroff pathway where 6-P-gluconate is dehydrated and then cleaved into pyruvate and glyceraldehyde-3P.

## Pentose phosphate pathway (Pentose phosphate cycle) (module M00004, complete in this genome)
(1) beta-D-Glucose 6-phosphate => D-Glucono-1,5-lactone 6-phosphate. beta-D-Glucose 6-phosphate + NADP+ <=> D-Glucono-1,5-lactone 6-phosphate + NADPH + H+ (R02736, EC 1.1.1.363, 1.1.1.49). Catalysed by glucose-6-phosphate 1-dehydrogenase: RC58_05695, RC58_13285. Alternatively: beta-D-Glucose 6-phosphate + NAD+ <=> D-Glucono-1,5-lactone 6-phosphate + NADH + H+ (R10907, EC 1.1.1.363). Catalysed by glucose-6-phosphate 1-dehydrogenase: RC58_05695, RC58_13285.
(2) D-Glucono-1,5-lactone 6-phosphate => 6-Phospho-D-gluconate. D-Glucono-1,5-lactone 6-phosphate + H2O <=> 6-Phospho-D-gluconate (R02035, EC 3.1.1.31). Catalysed by 6-phosphogluconolactonase: RC58_13295.
(3) 6-Phospho-D-gluconate => D-Ribulose 5-phosphate. 6-Phospho-D-gluconate + NADP+ <=> D-Ribulose 5-phosphate + CO2 + NADPH + H+ (R01528, EC 1.1.1.44). Catalysed by 6-phosphogluconate dehydrogenase: RC58_05700, RC58_11350. Alternatively: 6-Phospho-D-gluconate + NAD+ <=> D-Ribulose 5-phosphate + CO2 + NADH + H+ (R10221, EC 1.1.1.343). Catalysed by 6-phosphogluconate dehydrogenase: RC58_05700, RC58_11350.
(4) D-Ribulose 5-phosphate <=> D-Xylulose 5-phosphate (R01529, EC 5.1.3.1). Catalysed by ribulose-phosphate 3-epimerase: RC58_13485.
(5) From the product of step 3: D-Ribulose 5-phosphate <=> D-Ribose 5-phosphate. D-Ribose 5-phosphate <=> D-Ribulose 5-phosphate (R01056, EC 5.3.1.6). Catalysed by ribose 5-phosphate isomerase B: RC58_07660.
(6) D-Ribose 5-phosphate + D-Xylulose 5-phosphate <=> Sedoheptulose 7-phosphate + D-Glyceraldehyde 3-phosphate. Sedoheptulose 7-phosphate + D-Glyceraldehyde 3-phosphate <=> D-Ribose 5-phosphate + D-Xylulose 5-phosphate (R01641, EC 2.2.1.1). Catalysed by transketolase: RC58_13275.
(7) Sedoheptulose 7-phosphate + D-Glyceraldehyde 3-phosphate <=> D-Erythrose 4-phosphate + D-Fructose 6-phosphate (R08575, EC 2.2.1.2). Catalysed by transaldolase: RC58_13280.
(8) D-Erythrose 4-phosphate + D-Xylulose 5-phosphate <=> D-Fructose 6-phosphate + D-Glyceraldehyde 3-phosphate. D-Fructose 6-phosphate + D-Glyceraldehyde 3-phosphate <=> D-Erythrose 4-phosphate + D-Xylulose 5-phosphate (R01067, EC 2.2.1.1). Catalysed by transketolase: RC58_13275.
(9) D-Fructose 6-phosphate <=> alpha-D-Glucose 6-phosphate. alpha-D-Glucose 6-phosphate <=> D-Fructose 6-phosphate (R13199, EC 5.3.1.9). Catalysed by glucose-6-phosphate isomerase: RC58_14740.
(10) alpha-D-Glucose 6-phosphate <=> beta-D-Glucose 6-phosphate (R02739, EC 5.3.1.9). Catalysed by glucose-6-phosphate isomerase: RC58_14740.

## Further reactions
D-Fructose 6-phosphate => D-Fructose 1,6-bisphosphate. ATP + D-Fructose 6-phosphate <=> ADP + D-Fructose 1,6-bisphosphate (R00756, EC 2.7.1.11). Catalysed by ATP-dependent phosphofructokinase / diphosphate-dependent phosphofructokinase: RC58_03695.
D-Fructose 1,6-bisphosphate <=> D-Glyceraldehyde 3-phosphate. D-Fructose 1,6-bisphosphate <=> Glycerone phosphate + D-Glyceraldehyde 3-phosphate (R01068, EC 4.1.2.13). Catalysed by fructose-bisphosphate aldolase, class I: RC58_22030.
D-Ribose 5-phosphate <=> 5-Phospho-alpha-D-ribose 1-diphosphate. ATP + D-Ribose 5-phosphate <=> AMP + 5-Phospho-alpha-D-ribose 1-diphosphate (R01049, EC 2.7.6.1). Catalysed by ribose-phosphate pyrophosphokinase: RC58_14270.
D-Xylulose 5-phosphate => D-Glyceraldehyde 3-phosphate. D-Xylulose 5-phosphate + Orthophosphate <=> Acetyl phosphate + D-Glyceraldehyde 3-phosphate + H2O (R01621, EC 4.1.2.9). Catalysed by xylulose-5-phosphate/fructose-6-phosphate phosphoketolase: RC58_11270.
D-Fructose 6-phosphate <=> D-Fructose 1,6-bisphosphate. Diphosphate + D-Fructose 6-phosphate <=> Orthophosphate + D-Fructose 1,6-bisphosphate (R00764, EC 2.7.1.90). Catalysed by ATP-dependent phosphofructokinase / diphosphate-dependent phosphofructokinase: RC58_03695.
D-Fructose 1,6-bisphosphate => D-Fructose 6-phosphate. D-Fructose 1,6-bisphosphate + H2O <=> D-Fructose 6-phosphate + Orthophosphate (R00762, EC 3.1.3.11). Catalysed by fructose-1,6-bisphosphatase II: RC58_05585.
alpha-D-Glucose 6-phosphate <=> beta-D-Fructose 6-phosphate (R02740, EC 5.3.1.9). Catalysed by glucose-6-phosphate isomerase: RC58_14740.
D-Gluconic acid => 6-Phospho-D-gluconate. ATP + D-Gluconic acid <=> ADP + 6-Phospho-D-gluconate (R01737, EC 2.7.1.12). Catalysed by gluconokinase: RC58_10230.
D-Ribose <=> D-Ribose 5-phosphate. ATP + D-Ribose <=> ADP + D-Ribose 5-phosphate (R01051, EC 2.7.1.15). Catalysed by ribokinase: RC58_07840.
alpha-D-Ribose 1-phosphate <=> D-Ribose 5-phosphate (R01057, EC 5.4.2.2). Catalysed by phosphoglucomutase: RC58_03140.
2-Deoxy-D-ribose 5-phosphate <=> D-Glyceraldehyde 3-phosphate. 2-Deoxy-D-ribose 5-phosphate <=> D-Glyceraldehyde 3-phosphate + Acetaldehyde (R01066, EC 4.1.2.4). Catalysed by deoxyribose-phosphate aldolase: RC58_20305.
Deoxyribose <=> 2-Deoxy-D-ribose 5-phosphate. 2-Deoxy-D-ribose 5-phosphate + ADP <=> Deoxyribose + ATP (R02750, EC 2.7.1.15). Catalysed by ribokinase: RC58_07840.

## Modules complete in this genome
Pentose phosphate pathway (Pentose phosphate cycle) (M00004)
PRPP biosynthesis, ribose-5P => PRPP (M00005)
Pentose phosphate pathway, oxidative phase, glucose-6P => ribulose-5P (M00006)
Pentose phosphate pathway, non-oxidative phase, fructose-6P => ribose-5P (M00007)
